A KEGG organism pathway
Organism: Pseudopodoces humilis (Tibetan ground-tit) (Eukaryotes > Animals > Birds > Passeriformes) (part 1 of 3)
The steps and any description are KEGG's general ones. This genome's genes are matched to them by orthology.

Reaction sequence 1:
1. Glycine <=> 5-Aminolevulinate. Succinyl-CoA + Glycine <=> 5-Aminolevulinate + CoA + CO2 (R00830, EC 2.3.1.37). Catalysed by 5-aminolevulinate synthase: ALAS1 (102108448), 102112035.
2. 5-Aminolevulinate <=> Porphobilinogen. 2 5-Aminolevulinate <=> Porphobilinogen + 2 H2O (R00036, EC 4.2.1.24). Catalysed by porphobilinogen synthase: ALAD (102105999).
3. Porphobilinogen <=> Hydroxymethylbilane. 4 Porphobilinogen + H2O <=> Hydroxymethylbilane + 4 Ammonia (R00084, EC 2.5.1.61). Catalysed by hydroxymethylbilane synthase: HMBS (102104604).
4. Hydroxymethylbilane <=> Uroporphyrinogen III. Hydroxymethylbilane <=> Uroporphyrinogen III + H2O (R03165, EC 4.2.1.75). Catalysed by uroporphyrinogen-III synthase: UROS (102101849).
5. Uroporphyrinogen III <=> Coproporphyrinogen III. Uroporphyrinogen III <=> Coproporphyrinogen III + 4 CO2 (R03197, EC 4.1.1.37). Catalysed by uroporphyrinogen decarboxylase: UROD (102109589).
6. Coproporphyrinogen III <=> Protoporphyrinogen IX. Coproporphyrinogen III + Oxygen <=> Protoporphyrinogen IX + 2 CO2 + 2 H2O (R03220, EC 1.3.3.3). Catalysed by coproporphyrinogen III oxidase: CPOX (102101962).
7. Protoporphyrinogen IX <=> Protoporphyrin. Protoporphyrinogen IX + 3 Oxygen <=> Protoporphyrin + 3 Hydrogen peroxide (R03222, EC 1.3.3.4). Catalysed by protoporphyrinogen/coproporphyrinogen III oxidase: PPOX (102104611).
8. Protoporphyrin <=> Heme. Protoporphyrin + Fe2+ <=> Heme + 2 H+ (R00310, EC 4.98.1.1). Catalysed by protoporphyrin/coproporphyrin ferrochelatase: FECH (102113652).

Reaction sequence 2:
1. Acetyl-CoA <=> Acetoacetyl-CoA. 2 Acetyl-CoA <=> CoA + Acetoacetyl-CoA (R00238, EC 2.3.1.16, 2.3.1.9). Catalysed by acetyl-CoA C-acetyltransferase: ACAT1 (102099192), ACAT2 (102105412); acetyl-CoA acyltransferase 2: ACAA2 (102099098); acetyl-CoA acyltransferase: HADHB (102103886); acetyl-CoA acyltransferase 1: ACAA1 (102108642).
2. Acetoacetyl-CoA + Acetyl-CoA <=> (S)-3-Hydroxy-3-methylglutaryl-CoA. (S)-3-Hydroxy-3-methylglutaryl-CoA + CoA <=> Acetyl-CoA + H2O + Acetoacetyl-CoA (R01978, EC 2.3.3.10). Catalysed by hydroxymethylglutaryl-CoA synthase: HMGCS1 (102100699), HMGCS2 (102109677).
3. (S)-3-Hydroxy-3-methylglutaryl-CoA <=> (R)-Mevalonate. (R)-Mevalonate + CoA + 2 NADP+ <=> (S)-3-Hydroxy-3-methylglutaryl-CoA + 2 NADPH + 2 H+ (R02082, EC 1.1.1.34). Catalysed by hydroxymethylglutaryl-CoA reductase (NADPH): HMGCR (102101959).
4. (R)-Mevalonate <=> (R)-5-Phosphomevalonate. ATP + (R)-Mevalonate <=> ADP + (R)-5-Phosphomevalonate (R02245, EC 2.7.1.36). Catalysed by mevalonate kinase: MVK (102105011).
5. (R)-5-Phosphomevalonate <=> (R)-5-Diphosphomevalonate. ATP + (R)-5-Phosphomevalonate <=> ADP + (R)-5-Diphosphomevalonate (R03245, EC 2.7.4.2). Catalysed by phosphomevalonate kinase: PMVK (102106340).
6. (R)-5-Diphosphomevalonate <=> Isopentenyl diphosphate. ATP + (R)-5-Diphosphomevalonate <=> ADP + Orthophosphate + Isopentenyl diphosphate + CO2 (R01121, EC 4.1.1.33). Catalysed by diphosphomevalonate decarboxylase: MVD (102108837).
7. Isopentenyl diphosphate <=> Dimethylallyl diphosphate (R01123, EC 5.3.3.2). Catalysed by isopentenyl-diphosphate Delta-isomerase: IDI1 (102100807).

Reaction sequence 3:
1. Dimethylallyl diphosphate + Isopentenyl diphosphate <=> Geranyl diphosphate. Dimethylallyl diphosphate + Isopentenyl diphosphate <=> Diphosphate + Geranyl diphosphate (R01658, EC 2.5.1.1). Catalysed by farnesyl diphosphate synthase: FDPS (102110858); geranylgeranyl diphosphate synthase, type III: GGPS1 (102113480).
2. Geranyl diphosphate + Isopentenyl diphosphate <=> trans,trans-Farnesyl diphosphate. Geranyl diphosphate + Isopentenyl diphosphate <=> Diphosphate + trans,trans-Farnesyl diphosphate (R02003, EC 2.5.1.10). Catalysed by farnesyl diphosphate synthase: FDPS; geranylgeranyl diphosphate synthase, type III: GGPS1.
3. trans,trans-Farnesyl diphosphate + Isopentenyl diphosphate <=> Geranylgeranyl diphosphate. trans,trans-Farnesyl diphosphate + Isopentenyl diphosphate <=> Diphosphate + Geranylgeranyl diphosphate (R02061, EC 2.5.1.29). Catalysed by geranylgeranyl diphosphate synthase, type III: GGPS1.

Reaction sequence 4 (genes listed for only part of it):
1. trans,trans-Farnesyl diphosphate <=> Presqualene diphosphate. 2 trans,trans-Farnesyl diphosphate <=> Diphosphate + Presqualene diphosphate (R00702, EC 2.5.1.21). Catalysed by farnesyl-diphosphate farnesyltransferase: FDFT1 (102102388).
2. Presqualene diphosphate <=> Squalene. Presqualene diphosphate + NADPH + H+ <=> Diphosphate + Squalene + NADP+ (R02872, EC 2.5.1.21). Catalysed by farnesyl-diphosphate farnesyltransferase: FDFT1.
3. Squalene <=> (S)-2,3-Epoxysqualene. Squalene + Oxygen + [Reduced NADPH---hemoprotein reductase] <=> (S)-2,3-Epoxysqualene + [Oxidized NADPH---hemoprotein reductase] + H2O (R02874, EC 1.14.14.17). Catalysed by squalene monooxygenase: SQLE (102109574).
4. (S)-2,3-Epoxysqualene <=> Lanosterol (R03199, EC 5.4.99.7). Catalysed by lanosterol synthase: LSS (102113695).
5. Lanosterol <=> 4,4-Dimethyl-5alpha-cholesta-8,14,24-trien-3beta-ol. Lanosterol + 3 [Reduced NADPH---hemoprotein reductase] + 3 Oxygen <=> 4,4-Dimethyl-5alpha-cholesta-8,14,24-trien-3beta-ol + Formate + 3 [Oxidized NADPH---hemoprotein reductase] + 4 H2O (R05640, EC 1.14.14.154). Catalysed by sterol 14alpha-demethylase: CYP51A1 (102113235).
6. 4,4-Dimethyl-5alpha-cholesta-8,14,24-trien-3beta-ol <=> 14-Demethyllanosterol. 14-Demethyllanosterol + NADP+ <=> 4,4-Dimethyl-5alpha-cholesta-8,14,24-trien-3beta-ol + NADPH + H+ (R05639, EC 1.3.1.70). Catalysed by Delta14-sterol reductase: TM7SF2 (102105655); Delta14-sterol reductase (lamin-B receptor): LBR (102109830).
7. 14-Demethyllanosterol <=> 4alpha-Methylzymosterol-4-carboxylate. 14-Demethyllanosterol + 6 Ferrocytochrome b5 + 3 Oxygen + 6 H+ <=> 4alpha-Methylzymosterol-4-carboxylate + 6 Ferricytochrome b5 + 4 H2O (R07509, EC 1.14.18.9). Catalysed by methylsterol monooxygenase: MSMO1 (102111371).
8. 4alpha-Methylzymosterol-4-carboxylate <=> 3-Keto-4-methylzymosterol. 4alpha-Methylzymosterol-4-carboxylate + NADP+ <=> 3-Keto-4-methylzymosterol + NADPH + H+ + CO2 (R07494, EC 1.1.1.170). Catalysed by sterol-4alpha-carboxylate 3-dehydrogenase (decarboxylating): NSDHL (102100867).
9. 3-Keto-4-methylzymosterol <=> 4alpha-Methylzymosterol. 3-Keto-4-methylzymosterol + NADPH + H+ <=> 4alpha-Methylzymosterol + NADP+ (R07495, EC 1.1.1.270). Catalysed by 17beta-estradiol 17-dehydrogenase / 3beta-hydroxysteroid 3-dehydrogenase: HSD17B7 (102107312).
10. 4alpha-Methylzymosterol <=> 4alpha-Carboxy-5alpha-cholesta-8,24-dien-3beta-ol. 4alpha-Methylzymosterol + 6 Ferrocytochrome b5 + 3 Oxygen + 6 H+ <=> 4alpha-Carboxy-5alpha-cholesta-8,24-dien-3beta-ol + 6 Ferricytochrome b5 + 4 H2O (R12403, EC 1.14.18.9). Catalysed by methylsterol monooxygenase: MSMO1.
11. 4alpha-Carboxy-5alpha-cholesta-8,24-dien-3beta-ol <=> Zymosterone. 4alpha-Carboxy-5alpha-cholesta-8,24-dien-3beta-ol + NADP+ <=> Zymosterone + NADPH + H+ + CO2 (R12404, EC 1.1.1.170). Catalysed by sterol-4alpha-carboxylate 3-dehydrogenase (decarboxylating): NSDHL.
12. Zymosterone <=> Zymosterol. Zymosterone + NADPH + H+ <=> Zymosterol + NADP+ (R12405, EC 1.1.1.270). Catalysed by 17beta-estradiol 17-dehydrogenase / 3beta-hydroxysteroid 3-dehydrogenase: HSD17B7.
13. Zymosterol <=> Fecosterol. Reaction R04427. No gene is listed for this step.
14. Fecosterol => Episterol. Reaction R07497. No gene is listed for this step.
15. Episterol <=> 5-Dehydroepisterol. Episterol + 2 Ferrocytochrome b5 + Oxygen + 2 H+ <=> 5-Dehydroepisterol + 2 Ferricytochrome b5 + 2 H2O (R07491, EC 1.14.19.20). Catalysed by Delta7-sterol 5-desaturase: SC5D (102109366).
16. 5-Dehydroepisterol <=> Ergosta-5,7,22,24(28)-tetraen-3beta-ol. Reaction R07506. No gene is listed for this step.
17. Ergosta-5,7,22,24(28)-tetraen-3beta-ol <=> Ergosterol. Reaction R05641. No gene is listed for this step.
18. Ergosterol => Vitamin D2. Ergosterol + hn <=> Vitamin D2 (R03677). Non-enzymatic.

Reaction sequence 5 (genes listed for only part of it):
1. D-Ribulose 1,5-bisphosphate <=> 2-Phosphoglycolate + 3-Phospho-D-glycerate. Reaction R03140. No gene is listed for this step.
2. 2-Phosphoglycolate <=> Glycolate. 2-Phosphoglycolate + H2O <=> Glycolate + Orthophosphate (R01334, EC 3.1.3.18). Catalysed by phosphoglycolate phosphatase: PGP (102112179).
3. Glycolate + Oxygen <=> Glyoxylate + Hydrogen peroxide (R00475, EC 1.1.3.15). Catalysed by (S)-2-hydroxy-acid oxidase: HAO1 (102101036), HAO2 (102101712).
4. Hydrogen peroxide <=> Oxygen. 2 Hydrogen peroxide <=> Oxygen + 2 H2O (R00009, EC 1.11.1.6). Catalysed by catalase: CAT (102112964).
5. From the product of step 3: Glyoxylate + L-Glutamate <=> 2-Oxoglutarate + Glycine. Glycine + 2-Oxoglutarate <=> Glyoxylate + L-Glutamate (R00372, EC 2.6.1.44). Catalysed by alanine-glyoxylate transaminase / (R)-3-amino-2-methylpropionate-pyruvate transaminase: AGXT2 (102109437); alanine-glyoxylate transaminase / serine-glyoxylate transaminase / serine-pyruvate transaminase: AGXT (102111727).
  Alternative to step 5: Glyoxylate => Glycine. L-Alanine + Glyoxylate <=> Pyruvate + Glycine (R00369, EC 2.6.1.44). Catalysed by alanine-glyoxylate transaminase / (R)-3-amino-2-methylpropionate-pyruvate transaminase: AGXT2; alanine-glyoxylate transaminase / serine-glyoxylate transaminase / serine-pyruvate transaminase: AGXT.
6. Glycine <=> L-Serine. 5,10-Methylenetetrahydrofolate + Glycine + H2O <=> Tetrahydrofolate + L-Serine (R00945, EC 2.1.2.1). Catalysed by glycine hydroxymethyltransferase: SHMT2 (102110425), SHMT1 (102114289).
7. L-Serine + Glyoxylate <=> Hydroxypyruvate + Glycine (R00588, EC 2.6.1.45). Catalysed by alanine-glyoxylate transaminase / serine-glyoxylate transaminase / serine-pyruvate transaminase: AGXT.
8. Hydroxypyruvate <=> D-Glycerate. D-Glycerate + NAD+ <=> Hydroxypyruvate + NADH + H+ (R01388, EC 1.1.1.81). Catalysed by glyoxylate/hydroxypyruvate reductase: GRHPR (102114621). Alternatively: D-Glycerate + NADP+ <=> Hydroxypyruvate + NADPH + H+ (R01392, EC 1.1.1.79, 1.1.1.81). Catalysed by glyoxylate/hydroxypyruvate reductase: GRHPR.
9. D-Glycerate <=> 3-Phospho-D-glycerate. Reaction R01514. No gene is listed for this step.
10. From the product of step 7: Glycine <=> Ammonia. Glycine + Tetrahydrofolate + NAD+ <=> 5,10-Methylenetetrahydrofolate + Ammonia + CO2 + NADH + H+ (R01221, EC 1.4.1.27). Catalysed by glycine cleavage system P protein (glycine dehydrogenase): GLDC (102109290); dihydrolipoyl dehydrogenase: DLD (102104629); glycine cleavage system T protein (aminomethyltransferase): AMT (102101090); glycine cleavage system H protein: GCSH (102104167).

Reaction sequence 6 (genes listed for only part of it):
1. Ammonia <=> L-Glutamine. ATP + L-Glutamate + Ammonia <=> ADP + Orthophosphate + L-Glutamine (R00253, EC 6.3.1.2). Catalysed by glutamine synthetase: 102099167, GLUL (102100739).
2. L-Glutamine <=> Carbamoyl phosphate. 2 ATP + L-Glutamine + HCO3- + H2O <=> 2 ADP + Orthophosphate + L-Glutamate + Carbamoyl phosphate (R00575, EC 6.3.5.5). Catalysed by carbamoyl-phosphate synthase / aspartate carbamoyltransferase / dihydroorotase: CAD (102101862).
3. Carbamoyl phosphate <=> L-Citrulline. Carbamoyl phosphate + L-Ornithine <=> Orthophosphate + L-Citrulline (R01398, EC 2.1.3.3). Catalysed by ornithine carbamoyltransferase: OTC (102104436).
4. L-Citrulline <=> N-(L-Arginino)succinate. ATP + L-Citrulline + L-Aspartate <=> AMP + Diphosphate + N-(L-Arginino)succinate (R01954, EC 6.3.4.5). Catalysed by argininosuccinate synthase: ASS1 (102114305).
5. N-(L-Arginino)succinate <=> L-Arginine. N-(L-Arginino)succinate <=> Fumarate + L-Arginine (R01086, EC 4.3.2.1). Catalysed by argininosuccinate lyase: 102103806, 102103983.
6. L-Arginine <=> CO2 + Ammonia. Reaction R13308. No gene is listed for this step.

Reaction sequence 7 (genes listed for only part of it):
1. Acetyl-CoA + Oxaloacetate <=> Citrate. Citrate + CoA <=> Acetyl-CoA + H2O + Oxaloacetate (R00351, EC 2.3.3.1). Catalysed by citrate synthase: CS (102099417).
2. Citrate <=> cis-Aconitate. Citrate <=> cis-Aconitate + H2O (R01325, EC 4.2.1.3). Catalysed by aconitate hydratase: ACO2 (102104957), ACO1 (102107502).
3. cis-Aconitate <=> Isocitrate. Isocitrate <=> cis-Aconitate + H2O (R01900, EC 4.2.1.3). Catalysed by aconitate hydratase: ACO2, ACO1.
4. Isocitrate <=> Glyoxylate. Reaction R00479. No gene is listed for this step.
5. Acetyl-CoA + Glyoxylate => (S)-Malate. Reaction R00472 or R00473 then R10612. No gene is listed for this step.
6. (S)-Malate <=> Oxaloacetate. (S)-Malate + NAD+ <=> Oxaloacetate + NADH + H+ (R00342, EC 1.1.1.37). Catalysed by malate dehydrogenase: MDH1 (102108399); malate dehydrogenase: MDH2 (102108401).

Further reactions:
  Obtusifoliol <=> 4alpha-Methyl-5alpha-ergosta-8,14,24(28)-trien-3beta-ol. Obtusifoliol + 3 [Reduced NADPH---hemoprotein reductase] + 3 Oxygen <=> 4alpha-Methyl-5alpha-ergosta-8,14,24(28)-trien-3beta-ol + Formate + 3 [Oxidized NADPH---hemoprotein reductase] + 4 H2O (R05731, EC 1.14.14.154). Catalysed by sterol 14alpha-demethylase: CYP51A1.
  4alpha-Methyl-5alpha-ergosta-8,14,24(28)-trien-3beta-ol <=> 4alpha-Methylfecosterol. 4alpha-Methyl-5alpha-ergosta-8,14,24(28)-trien-3beta-ol + NADPH + H+ <=> 4alpha-Methylfecosterol + NADP+ (R07483, EC 1.3.1.70). Catalysed by Delta14-sterol reductase: TM7SF2.
  4alpha-Methylfecosterol <=> 24-Methylenelophenol (R07484, EC 5.3.3.5). Catalysed by cholestenol Delta-isomerase: 102101811.
  Delta7-Avenasterol <=> 5-Dehydroavenasterol. Delta7-Avenasterol + 2 Ferrocytochrome b5 + Oxygen + 2 H+ <=> 5-Dehydroavenasterol + 2 Ferricytochrome b5 + 2 H2O (R07486, EC 1.14.19.20). Catalysed by Delta7-sterol 5-desaturase: SC5D.
  5-Dehydroavenasterol <=> Isofucosterol (R07487, EC 1.3.1.21). Catalysed by 7-dehydrocholesterol reductase: DHCR7 (102100206).
  Isofucosterol <=> beta-Sitosterol. Isofucosterol + NADPH + H+ <=> beta-Sitosterol + NADP+ (R07488, EC 1.3.1.-). Catalysed by Delta24-sterol reductase: DHCR24 (102110388).
  5-Dehydroepisterol <=> 24-Methylenecholesterol (R07492, EC 1.3.1.21). Catalysed by 7-dehydrocholesterol reductase: DHCR7.
  24-Methylenecholesterol <=> Campesterol. 24-Methylenecholesterol + NADPH + H+ <=> Campesterol + NADP+ (R07493, EC 1.3.1.-). Catalysed by Delta24-sterol reductase: DHCR24.
  OPC8-CoA <=> trans-2-Enoyl-OPC8-CoA. OPC8-CoA + FAD <=> trans-2-Enoyl-OPC8-CoA + FADH2 (R07888, EC 1.3.3.6). Catalysed by acyl-CoA oxidase: ACOX1 (102104224), ACOX3 (102108066).
  3-Oxo-OPC8-CoA <=> OPC6-CoA. OPC6-CoA + Acetyl-CoA <=> CoA + 3-Oxo-OPC8-CoA (R07891, EC 2.3.1.16). Catalysed by acetyl-CoA acyltransferase 1: ACAA1.
  OPC6-CoA <=> trans-2-Enoyl-OPC6-CoA. OPC6-CoA + FAD <=> trans-2-Enoyl-OPC6-CoA + FADH2 (R07892, EC 1.3.3.6). Catalysed by acyl-CoA oxidase: ACOX1, ACOX3.
  3-Oxo-OPC6-CoA <=> OPC4-CoA. OPC4-CoA + Acetyl-CoA <=> CoA + 3-Oxo-OPC6-CoA (R07895, EC 2.3.1.16). Catalysed by acetyl-CoA acyltransferase 1: ACAA1.
  OPC4-CoA <=> trans-2-Enoyl-OPC4-CoA. OPC4-CoA + FAD <=> trans-2-Enoyl-OPC4-CoA + FADH2 (R07896, EC 1.3.3.6). Catalysed by acyl-CoA oxidase: ACOX1, ACOX3.
  3-Oxo-OPC4-CoA <=> (+)-7-Isojasmonic acid CoA. (+)-7-Isojasmonic acid CoA + Acetyl-CoA <=> CoA + 3-Oxo-OPC4-CoA (R07899, EC 2.3.1.16). Catalysed by acetyl-CoA acyltransferase 1: ACAA1.
  3-Methyl-2-oxobutanoic acid <=> L-Valine. L-Valine + 2-Oxoglutarate <=> 3-Methyl-2-oxobutanoic acid + L-Glutamate (R01214, EC 2.6.1.42). Catalysed by branched-chain amino acid aminotransferase: BCAT1 (102100493), BCAT2 (102104743).
  (S)-3-Methyl-2-oxopentanoic acid <=> L-Isoleucine. L-Isoleucine + 2-Oxoglutarate <=> (S)-3-Methyl-2-oxopentanoic acid + L-Glutamate (R02199, EC 2.6.1.42). Catalysed by branched-chain amino acid aminotransferase: BCAT1, BCAT2.
  L-Glutamate <=> L-Glutamyl-tRNA(Glu). tRNA(Glu) + L-Glutamate + ATP <=> L-Glutamyl-tRNA(Glu) + Diphosphate + AMP (R05578, EC 6.1.1.17). Catalysed by glutamyl-tRNA synthetase: EARS2 (102113118); bifunctional glutamyl/prolyl-tRNA synthetase: EPRS1 (102114115).
  alpha-D-Sedoheptulopyranose 7-phosphate <=> 2-epi-5-epi-Valiolone. alpha-D-Sedoheptulopyranose 7-phosphate <=> 2-epi-5-epi-Valiolone + Orthophosphate (R10937, EC 4.2.3.152). Catalysed by 2-epi-5-epi-valiolone synthase: 102106679.
  Riboflavin <=> FMN. ATP + Riboflavin <=> ADP + FMN (R00549, EC 2.7.1.26). Catalysed by riboflavin kinase: RFK (102104032).
  FMN <=> FAD. ATP + FMN <=> Diphosphate + FAD (R00161, EC 2.7.7.2). Catalysed by FAD synthetase: FLAD1 (102101627).
  4-Hydroxybenzoate + all-trans-Polyprenyl diphosphate <=> 4-Hydroxy-3-polyprenylbenzoate. all-trans-Polyprenyl diphosphate + 4-Hydroxybenzoate <=> 4-Hydroxy-3-polyprenylbenzoate + Diphosphate (R05000, EC 2.5.1.39). Catalysed by 4-hydroxybenzoate polyprenyltransferase: COQ2 (102103201).
  2-Methoxy-6-all-trans-polyprenyl-1,4-benzoquinol <=> 5-Methoxy-2-methyl-3-(all-trans-polyprenyl)benzene-1,4-diol. S-Adenosyl-L-methionine + 2-Methoxy-6-all-trans-polyprenyl-1,4-benzoquinol <=> S-Adenosyl-L-homocysteine + 5-Methoxy-2-methyl-3-(all-trans-polyprenyl)benzene-1,4-diol (R09737, EC 2.1.1.201). Catalysed by 2-methoxy-6-polyprenyl-1,4-benzoquinol methylase: COQ5 (102110145).
  5-Methoxy-2-methyl-3-(all-trans-polyprenyl)benzene-1,4-diol <=> 3-Demethylubiquinol. 5-Methoxy-2-methyl-3-(all-trans-polyprenyl)benzene-1,4-diol + Reduced acceptor + Oxygen <=> 3-Demethylubiquinol + Acceptor + H2O (R12067, EC 1.14.99.60). Catalysed by 3-demethoxyubiquinol 3-hydroxylase: COQ7 (102102074).
  D-Fructose 6-phosphate <=> D-Mannose 6-phosphate. D-Mannose 6-phosphate <=> D-Fructose 6-phosphate (R00772, EC 5.3.1.8). Catalysed by mannose-6-phosphate isomerase: MPI (102111704).
  D-Mannose 6-phosphate <=> D-Mannose 1-phosphate (R01818, EC 5.4.2.8). Catalysed by phosphomannomutase: PMM1 (102105633), PMM2 (102112993).
  D-Mannose 1-phosphate <=> GDP-mannose. GTP + D-Mannose 1-phosphate <=> Diphosphate + GDP-mannose (R00885, EC 2.7.7.13). Catalysed by mannose-1-phosphate guanylyltransferase: GMPPB (102101590), GMPPA (102104509).
  L-Methionine <=> S-Adenosyl-L-methionine. Orthophosphate + Diphosphate + S-Adenosyl-L-methionine <=> ATP + L-Methionine + H2O (R00177, EC 2.5.1.6). Catalysed by S-adenosylmethionine synthetase: MAT2A (102106904), MAT2B (102110263), MAT1A (102112985).
  L-Tryptophan <=> Tryptamine. L-Tryptophan <=> Tryptamine + CO2 (R00685, EC 4.1.1.105, 4.1.1.28). Catalysed by aromatic-L-amino-acid/L-tryptophan decarboxylase: DDC (102104958).
  Amylose <=> Starch (R02110, EC 2.4.1.18). Catalysed by 1,4-alpha-glucan branching enzyme: GBE1 (102101162).
  L-Aspartate <=> beta-Alanine. L-Aspartate <=> beta-Alanine + CO2 (R00489, EC 4.1.1.11, 4.1.1.15). Catalysed by glutamate decarboxylase: GAD1 (102099261), GAD2 (102102739); sulfinoalanine decarboxylase / aspartate 1-decarboxylase: CSAD (102110170), GADL1 (102112475).
  dTDP-glucose <=> dTDP-4-oxo-6-deoxy-D-glucose. dTDP-glucose <=> dTDP-4-oxo-6-deoxy-D-glucose + H2O (R06513, EC 4.2.1.46). Catalysed by dTDP-glucose 4,6-dehydratase: TGDS (102103774).
  Phenylpyruvate <=> L-Phenylalanine. L-Phenylalanine + 2-Oxoglutarate <=> Phenylpyruvate + L-Glutamate (R00694, EC 2.6.1.1, 2.6.1.5). Catalysed by tyrosine aminotransferase: TAT (102107453); aspartate aminotransferase, cytoplasmic: GOT1 (102111515); aspartate aminotransferase, mitochondrial: GOT2 (102112368).
  24-Methylenecholesterol <=> 24-epi-Campesterol. 24-Methylenecholesterol + NADPH + H+ <=> 24-epi-Campesterol + NADP+ (R11096, EC 1.3.1.-). Catalysed by Delta24-sterol reductase: DHCR24.
  trans,trans-Farnesyl diphosphate <=> ditrans,polycis-Polyprenyl diphosphate. trans,trans-Farnesyl diphosphate + n Isopentenyl diphosphate <=> ditrans,polycis-Polyprenyl diphosphate + n Diphosphate (R05556, EC 2.5.1.87). Catalysed by ditrans,polycis-polyprenyl diphosphate synthase: DHDDS (102105638); dehydrodolichyl diphosphate syntase complex subunit NUS1: NUS1 (102108008).
  trans,trans-Farnesyl diphosphate <=> all-trans-Decaprenyl diphosphate. trans,trans-Farnesyl diphosphate + 7 Isopentenyl diphosphate <=> all-trans-Decaprenyl diphosphate + 7 Diphosphate (R09249, EC 2.5.1.91). Catalysed by decaprenyl-diphosphate synthase subunit 1: PDSS1 (102102362); decaprenyl-diphosphate synthase subunit 2: PDSS2 (102114098).
  trans,trans-Farnesyl diphosphate <=> S-Farnesyl protein. trans,trans-Farnesyl diphosphate + Protein-cysteine <=> S-Farnesyl protein + Diphosphate (R09844, EC 2.5.1.58). Catalysed by protein farnesyltransferase subunit beta: FNTB (102102894); protein farnesyltransferase/geranylgeranyltransferase type-1 subunit alpha: FNTA (102111175).
  S-Farnesyl protein <=> Protein C-terminal S-farnesyl-L-cysteine. S-Farnesyl protein + H2O <=> Protein C-terminal S-farnesyl-L-cysteine + Peptide (R09845, EC 3.4.24.84). Catalysed by STE24 endopeptidase: ZMPSTE24 (102109318); intramembrane prenyl-peptidase: RCE1 (102105034).
  Protein C-terminal S-farnesyl-L-cysteine <=> Protein C-terminal S-farnesyl-L-cysteine methyl ester. S-Adenosyl-L-methionine + Protein C-terminal S-farnesyl-L-cysteine <=> S-Adenosyl-L-homocysteine + Protein C-terminal S-farnesyl-L-cysteine methyl ester (R04496, EC 2.1.1.100). Catalysed by protein-S-isoprenylcysteine O-methyltransferase: ICMT (102099231).
  Farnesylcysteine <=> 2-trans,6-trans-Farnesal. Farnesylcysteine + Oxygen + H2O <=> 2-trans,6-trans-Farnesal + L-Cysteine + Hydrogen peroxide (R09562, EC 1.8.3.5, 1.8.3.6). Catalysed by prenylcysteine oxidase / farnesylcysteine lyase: PCYOX1L (102103674), PCYOX1 (102109379).
  Lanosterol <=> 4,4-Dimethyl-5alpha-cholesta-8,14,24-trien-3beta-ol. Lanosterol + 6 Reduced ferredoxin + 6 H+ + 3 Oxygen <=> 4,4-Dimethyl-5alpha-cholesta-8,14,24-trien-3beta-ol + Formate + 6 Oxidized ferredoxin + 4 H2O (R12323, EC 1.14.15.36). Catalysed by sterol 14alpha-demethylase: CYP51A1.
  Zymosterol <=> 5alpha-Cholest-8-en-3beta-ol. Zymosterol + NADPH + H+ <=> 5alpha-Cholest-8-en-3beta-ol + NADP+ (R07498, EC 1.3.1.72). Catalysed by Delta24-sterol reductase: DHCR24.
  Acyl-carrier protein + Malonyl-CoA <=> Malonyl-[acyl-carrier protein]. Malonyl-CoA + Acyl-carrier protein <=> CoA + Malonyl-[acyl-carrier protein] (R01626, EC 2.3.1.39). Catalysed by [acyl-carrier-protein] S-malonyltransferase: MCAT (102102909).
  Acetyl-CoA + Oxaloacetate <=> Citrate. ATP + Citrate + CoA <=> ADP + Orthophosphate + Acetyl-CoA + Oxaloacetate (R00352, EC 2.3.3.8). Catalysed by ATP citrate (pro-S)-lyase: ACLY (102099293).
  Acetyl-CoA <=> Malonyl-CoA. ATP + Acetyl-CoA + HCO3- <=> ADP + Orthophosphate + Malonyl-CoA (R00742, EC 6.4.1.2). Catalysed by acetyl-CoA carboxylase / biotin carboxylase 2: ACACB (102104651); acetyl-CoA carboxylase / biotin carboxylase 1: ACACA (102113126).
  Acetaldehyde <=> Acetate. Acetaldehyde + NAD+ + H2O <=> Acetate + NADH + H+ (R00710, EC 1.2.1.3). Catalysed by aldehyde dehydrogenase (NAD+): ALDH2 (102102503), 102103683, ALDH16A1 (102105468), 102108888; aldehyde dehydrogenase family 9 member A1: ALDH9A1 (102099646); aldehyde dehydrogenase family 7 member A1: ALDH7A1 (102106824).
  Acetate <=> Acetyl-CoA. ATP + Acetate + CoA <=> AMP + Diphosphate + Acetyl-CoA (R00235, EC 6.2.1.1). Catalysed by acetyl-CoA synthetase: LOC102105975 (102105975), ACSS1 (102111790), ACSS2 (102113317).
  Propanoyl-CoA + Acetyl-CoA <=> 2-Methylacetoacetyl-CoA. Propanoyl-CoA + Acetyl-CoA <=> CoA + 2-Methylacetoacetyl-CoA (R00927, EC 2.3.1.16). Catalysed by acetyl-CoA acyltransferase 2: ACAA2; acetyl-CoA acyltransferase: HADHB; acetyl-CoA acyltransferase 1: ACAA1.
  cis-beta-D-Glucosyl-2-hydroxycinnamate <=> cis-2-Hydroxycinnamate. cis-beta-D-Glucosyl-2-hydroxycinnamate + H2O <=> cis-2-Hydroxycinnamate + D-Glucose (R04998, EC 3.2.1.21). Catalysed by beta-glucosidase: 102101734.
  Acetaldehyde <=> Acetate. Acetaldehyde + NADP+ + H2O <=> Acetate + NADPH + H+ (R00711, EC 1.2.1.5). Catalysed by aldehyde dehydrogenase (NAD(P)+): 102103263, 102103447.
  Very-long-chain acyl-CoA + Malonyl-CoA <=> Very-long-chain 3-oxoacyl-CoA. Very-long-chain acyl-CoA + Malonyl-CoA <=> Very-long-chain 3-oxoacyl-CoA + CO2 + CoA (R10825, EC 2.3.1.199). Catalysed by elongation of very long chain fatty acids protein 6: ELOVL3 (102109718), ELOVL6 (102111803); elongation of very long chain fatty acids protein 2: ELOVL2 (102106501); elongation of very long chain fatty acids protein 5: ELOVL5 (102104380); elongation of very long chain fatty acids protein 1: ELOVL1 (102103239); elongation of very long chain fatty acids protein 4: 102102223, ELOVL4 (102114272); elongation of very long chain fatty acids protein 7: ELOVL7 (102109506).
  Malonyl-CoA <=> Dodecanoyl-[acyl-carrier protein]. Malonyl-CoA + Acetyl-CoA <=> Dodecanoyl-[acyl-carrier protein] (R11671). Catalysed by [acyl-carrier-protein] S-malonyltransferase: MCAT.
  4-Hydroxybenzoate + all-trans-Nonaprenyl diphosphate <=> 3-Nonaprenyl-4-hydroxybenzoate. all-trans-Nonaprenyl diphosphate + 4-Hydroxybenzoate <=> Diphosphate + 3-Nonaprenyl-4-hydroxybenzoate (R07273, EC 2.5.1.39). Catalysed by 4-hydroxybenzoate polyprenyltransferase: COQ2.
  (9Z,12Z,15Z)-Octadecatrienoic acid <=> Stearidonic acid. (9Z,12Z,15Z)-Octadecatrienoic acid + Reduced acceptor + Oxygen <=> Stearidonic acid + Acceptor + 2 H2O (R07861, EC 1.14.19.-). Catalysed by acyl-CoA 6-desaturase (Delta-6 desaturase): FADS2 (102112585).
  L-Aspartate <=> Oxaloacetate. L-Aspartate + 2-Oxoglutarate <=> Oxaloacetate + L-Glutamate (R00355, EC 2.6.1.1). Catalysed by aspartate aminotransferase, cytoplasmic: GOT1; aspartate aminotransferase, mitochondrial: GOT2.

This pathway is Biosynthesis of secondary metabolites - Pseudopodoces humilis (Tibetan ground-tit).
KEGG pathway phi01110
Class: Pathway map
